AGORA2 Enterococcus faecalis TX0860: Terpenoid backbone biosynthesis
Organism: Enterococcus faecalis TX0860
10 reactions and 10 genes.

reaction | equation | compartment | EC | gene rule | PMID
CDPMEK: 4-(cytidine 5-diphospho)-2-C-methyl-D-erythritol kinase | 4-(cytidine 5-diphospho)-2-C-methyl-D-erythritol + ATP -> 2-phospho-4-(cytidine 5-diphospho)-2-C-methyl-D-erythritol + ADP + proton | cytosol | 2.7.1.148 | HMPREF9515_RS14600 | -
MECDPS: 2-C-methyl-D-erythritol 2,4-cyclodiphosphate synthase | 2-phospho-4-(cytidine 5-diphospho)-2-C-methyl-D-erythritol -> 2-C-methyl-D-erythritol 2,4-cyclodiphosphate + CMP | cytosol | 4.6.1.12 | WP_002359233.1 or HMPREF9515_RS14555 | -
GGTT: geranylgeranyltranstransferase | 2-trans,6-trans,10-trans-geranylgeranyl diphosphate(3-) + Isopentenyl diphosphate -> all-trans-Pentaprenyl diphosphate + Diphosphate | cytosol | 2.5.1.81 | (HMPREF9515_RS03935 or HMPREF9515_RS13850) or HMPREF9515_RS13845 | -
PPTT: trans-pentaprenyltranstransferase | Isopentenyl diphosphate + all-trans-Pentaprenyl diphosphate -> all-trans-Hexaprenyl diphosphate + Diphosphate | cytosol | 2.5.1.90 | (HMPREF9515_RS03935 or HMPREF9515_RS13850) or HMPREF9515_RS13845 | -
HEXTT: trans-hexaprenyltranstransferase | all-trans-Hexaprenyl diphosphate + Isopentenyl diphosphate -> all-trans-Heptaprenyl diphosphate + Diphosphate | cytosol | 2.5.1.30 | (HMPREF9515_RS03935 or HMPREF9515_RS13850) and HMPREF9515_RS13845 | -
HETT: all-trans-Heptaprenyltransferase | all-trans-Heptaprenyl diphosphate + Isopentenyl diphosphate -> all-trans-Octaprenyl diphosphate + Diphosphate | cytosol | 2.5.1.90 | - | -
LCNGDMAT: dimethylallyl-diphosphate:leachianone-G 2-dimethylallyltransferase | Dimethylallyl diphosphate + Leachianone G <-> Diphosphate + Sophoraflavanone G | cytosol | - | HMPREF9515_RS04160 | -
NGNDMAT: dimethylallyl-diphosphate:naringenin 8-dimethylallyltransferase | Dimethylallyl diphosphate + Naringenin <-> Flavaprenin + Diphosphate | cytosol | - | HMPREF9515_RS13820 or WP_002358958.1 | -
PCYSOR: S-prenyl-L-cysteine:oxygen oxidoreductase | Water + O2 + Prenyl-L-cysteine -> L-cysteine + Hydrogen peroxide + Prenal | cytosol | - | WP_002357448.1 | -
PREN: prenyl transferase | Farnesyl diphosphate + 4 Isopentenyl diphosphate -> all-trans-Heptaprenyl diphosphate + 4 Diphosphate | cytosol | 2.5.1.30 | - | -

Genes: HMPREF9515_RS14600, HMPREF9515_RS03935, HMPREF9515_RS13850, HMPREF9515_RS13845, HMPREF9515_RS04160, WP_002359233.1, HMPREF9515_RS14555, HMPREF9515_RS13820, WP_002358958.1, WP_002357448.1